L-tyrosine biosynthesis I in an organism or community that the file does not name
Subsystem of GCA_029023785.1 (dienerlab/2026_strain_course), a genome-scale metabolic model of an organism or community that the file does not name. It holds 14 reactions and 3 genes.

- Chorismate -> Prephenate in the cytosol. Chorismate pyruvatemutase (EC 5.4.99.5), no gene assigned. KEGG R01715; MetaNetX MNXR96708.
- NAD + Prephenate -> CO2 + NADH + p-hydroxyphenylpyruvate in the cytosol. Prephenate:NAD+ oxidoreductase(decarboxylating) (EC 1.3.1.12), encoded by CP118955_1_1020. KEGG R01728; MetaNetX MNXR103121.
- 2-Oxoglutarate + L-Tyrosine <-> L-Glutamate + p-hydroxyphenylpyruvate in the cytosol. L-Tyrosine:2-oxoglutarate aminotransferase (EC 2.6.1.1, 2.6.1.57, 2.6.1.27), encoded by CP118955_1_417 or CP118955_1_801. KEGG R00734; MetaNetX MNXR105000.
- 2-Oxoglutarate + L-Aspartate <-> Oxaloacetate + L-Glutamate in the cytosol. L-Aspartate:2-oxoglutarate aminotransferase (EC 2.6.1.1, 2.6.1.57, 2.6.1.27), encoded by CP118955_1_417 or CP118955_1_801. KEGG R00355; MetaNetX MNXR96079.
- 2-Oxoglutarate + L-Tryptophan <-> L-Glutamate + Indolepyruvate in the cytosol. L-Tryptophan:2-oxoglutarate aminotransferase (EC 2.6.1.1, 2.6.1.57, 2.6.1.27), encoded by CP118955_1_417 or CP118955_1_801. KEGG R00684; MetaNetX MNXR104947.
- 2-Oxoglutarate + L-Phenylalanine <-> L-Glutamate + Phenylpyruvate in the cytosol. L-Phenylalanine:2-oxoglutarate aminotransferase (EC 2.6.1.1, 2.6.1.57, 2.6.1.27), encoded by CP118955_1_417 or CP118955_1_801. MetaNetX MNXR102631.
- 2-Oxoglutarate + L-Cysteine <-> L-Glutamate + Mercaptopyruvate in the cytosol. L-Cysteine:2-oxoglutarate aminotransferase (EC 2.6.1.1, 2.6.1.57, 2.6.1.27), encoded by CP118955_1_417 or CP118955_1_801. KEGG R00895, R00896; MetaNetX MNXR96990.
- 2-Oxoglutarate + L-Cysteate <-> L-Glutamate + 3-Sulfopyruvate in the cytosol. L-Cysteate:2-oxoglutarate aminotransferase (EC 2.6.1.1, 2.6.1.57, 2.6.1.27), encoded by CP118955_1_417 or CP118955_1_801. KEGG R02433; MetaNetX MNXR95161.
- 2-Oxoglutarate + 3-Sulfinoalanine <-> L-Glutamate + 3-Sulfinopyruvate in the cytosol. 3-Sulfino-L-alanine:2-oxoglutarate aminotransferase (EC 2.6.1.1, 2.6.1.57, 2.6.1.27), encoded by CP118955_1_417 or CP118955_1_801. KEGG R02619; MetaNetX MNXR107620.
- 2-Oxoglutarate + 5-Hydroxy-L-tryptophan <-> L-Glutamate + 5-Hydroxyindolepyruvate in the cytosol. 5-Hydroxy-L-tryptophan:2-oxoglutarate aminotransferase (EC 2.6.1.1, 2.6.1.57, 2.6.1.27), encoded by CP118955_1_417 or CP118955_1_801. MetaNetX MNXR107675.
- L-Glutamate + 4-methylthio 2-oxobutyrate <-> L-Methionine + 2-Oxoglutarate in the cytosol. 2-keto-4-methylthiobutyrate transamination (EC 2.6.1.1, 2.6.1.57, 2.6.1.27), encoded by CP118955_1_417 or CP118955_1_801. KEGG R07396; MetaNetX MNXR95923.
- 2-Oxoglutarate + (2S,4R)-2-amino-4-hydroxypentanedioate <-> L-Glutamate + (2R)-2-hydroxy-4-oxopentanedioate in the cytosol. L-erythro-4-Hydroxyglutamate:2-oxoglutarate aminotransferase (EC 2.6.1.1, 2.6.1.57, 2.6.1.27), encoded by CP118955_1_417 or CP118955_1_801.
- L-Tyrosine + 4-methylthio 2-oxobutyrate <-> L-Methionine + p-hydroxyphenylpyruvate in the cytosol. methionine aminotransferase (EC 2.6.1.1, 2.6.1.57, 2.6.1.5, 2.6.1.27), encoded by CP118955_1_417 or CP118955_1_801.
- Oxaloacetate + Pretyrosine <-> L-Aspartate + Prephenate in the cytosol. L-arogenate:2-oxoglutarate aminotransferase (EC 2.6.1.1, 2.6.1.57, 2.6.1.27), encoded by CP118955_1_417 or CP118955_1_801. KEGG R01731; MetaNetX MNXR107146.

Genes: CP118955_1_417, CP118955_1_801, CP118955_1_1020